Pathway: Glyoxylate and dicarboxylate metabolism - Peptoniphilus sp. GNH
KEGG pathway amei00630
Organism: Peptoniphilus sp. GNH (Prokaryotes > Bacteria > other Bacillota > Peptoniphilus)
Derived from the reference map by orthology, which does not show that the pathway is active here.
Class: Metabolism > Carbohydrate metabolism

Reactions:
- Acetyl-CoA => Acetoacetyl-CoA. 2 Acetyl-CoA <=> CoA + Acetoacetyl-CoA (R00238, EC 2.3.1.9). Catalysed by acetyl-CoA C-acetyltransferase: LV469_06310.
- (R)-3-Hydroxybutanoyl-CoA => Crotonoyl-CoA. (R)-3-Hydroxybutanoyl-CoA <=> Crotonoyl-CoA + H2O (R03027, EC 4.2.1.55). Catalysed by 3-hydroxybutyryl-CoA dehydratase: LV469_06315.
- 2-Phosphoglycolate => Glycolate. 2-Phosphoglycolate + H2O <=> Glycolate + Orthophosphate (R01334, EC 3.1.3.18). Catalysed by phosphoglycolate phosphatase: LV469_06615.
- Glycolate + Oxygen <=> Glyoxylate + Hydrogen peroxide (R00475, EC 1.1.3.15). Catalysed by glycolate dehydrogenase FAD-linked subunit: LV469_03905.
- Glycolate => Glyoxylate. Glycolate + Acceptor <=> Glyoxylate + Reduced acceptor (R00476, EC 1.1.99.14). Catalysed by glycolate dehydrogenase FAD-linked subunit: LV469_03905.
- L-Glutamate => L-Glutamine. ATP + L-Glutamate + Ammonia <=> ADP + Orthophosphate + L-Glutamine (R00253, EC 6.3.1.2). Catalysed by glutamine synthetase: LV469_07270.
